Sphingolipid metabolism in Streptococcus mutans SA38
Subsystem of AGORA2 Streptococcus mutans SA38, a genome-scale metabolic model of Streptococcus mutans SA38, version 2.01. It holds 3 reactions and 1 gene.

reaction | equation | compartment | EC | gene rule | PMID
N-Acetyl-D-galactosaminyl-(N-acetylneuraminyl)-D-galactosyl-D-glucosylceramide Hydrolase | N-Acetyl-D-galactosaminyl-1,4-beta-N-acetylneuraminyl-2,3-alpha-D- galactosyl-1,4-beta-D-glucosylceramide + Water ⇌ N-acetylneuraminate + GA2 | cytosol | - | SMU103_RS00895 | -
(N-Acetylneuraminyl)-D-galactosyl-D-glucosylceramide hydrolase | beta-D-Galactosyl-1,4-beta-D-glucosylceramide + N-acetylneuraminate ⇌ alpha-N-acetylneuraminosyl-(2->3)-beta-D-galactosyl-(1->4)-beta-D-glucosylceramide(1-) + Water | cytosol | - | SMU103_RS00895 | -
Sialidase, Cytosol (Neu2) | N-acetylneuraminosyl-D-galactosyl-N-acetyl-D-galactosaminyl-(N-acetylneuraminosyl)-D-galactosyl-D-glucosylceramide dianion + Water → N-acetylneuraminate + ganglioside GM1 | cytosol | - | SMU103_RS00895 | -